1496.17442.PATRIC.KEGGprot.bhi (csbl/cdifficile_diet_interactions): Biosynthesis of unsaturated fatty acids
Organism: an organism or community that the file does not name
11 reactions and 5 genes.
The model file names no subsystems; reactions are grouped by the subsystem or pathway that their identifiers have in BiGG, VMH, KEGG or MetaCyc, so a group may be only a fragment of its pathway.
Gene identifiers with a prefix, such as rst:ATY39_10555, appear to be sequence matches in KEGG and can belong to other species.

reaction | equation | compartment | EC | gene rule | PMID
rxn11714 | (5Z,8Z,11Z,14Z,17Z)-Icosapentaenoyl-CoA + H2O => Eicosapentaenoic acid + CoA + H+ | cytosol | 3.1.2.2 | rst:ATY39_10555 | -
rxn11717 | 8,11,14-Icosatrienoyl-CoA + H2O => 8,11,14-Icosatrienoate + CoA + H+ | cytosol | 3.1.2.2 | rst:ATY39_10555 | -
Arachidoyl-Coa Hydrolase | Icosanoyl-CoA + H2O => Arachidic acid + CoA + H+ | cytosol | 3.1.2.2 | rst:ATY39_10555 | -
Oleoyl-CoA hydrolase | Oleoyl-CoA + H2O => Oleate + CoA + H+ | cytosol | 3.1.2.-, 3.1.2.2 | rst:ATY39_10555 | -
rxn11713 | alpha-Linolenoyl-CoA + H2O => Linolenate + CoA + H+ | cytosol | 3.1.2.2 | rst:ATY39_10555 | -
Stearoyl-CoA hydrolase | strcoa + H2O => ocdca + CoA + H+ | cytosol | 3.1.2.2 | rst:ATY39_10555 | -
rxn11715 | (4Z,7Z,10Z,13Z,16Z,19Z)-Docosahexaenoyl-CoA + H2O => Docosahexaenoic acid + CoA + H+ | cytosol | 3.1.2.2 | rst:ATY39_10555 | -
LINOLEOYL-RXN | Linoleoyl-CoA + H2O => Linoleate + CoA + H+ | cytosol | 3.1.2.-, 3.1.2.2 | rst:ATY39_10555 | -
rxn11716 | gamma-Linolenoyl-CoA + H2O => Gamolenic acid + CoA + H+ | cytosol | 3.1.2.2 | rst:ATY39_10555 | -
R08183 | Arachidonyl-CoA + H2O => Arachidonate + CoA + H+ | cytosol | 3.1.2.2 | rst:ATY39_10555 | -
rxn07573 | 3-Oxostearoyl-CoA + NADPH + H+ <=> 3-Hydroxystearoyl-CoA + NADP | cytosol | 1.1.1.- | cdf:CD630_11820 or bhy:BHWA1_00910 or dwd:DSCW_59070 or cdc:CD196_2416 | -

Genes: rst:ATY39_10555, cdf:CD630_11820, bhy:BHWA1_00910, dwd:DSCW_59070, cdc:CD196_2416